A KEGG organism pathway
Organism: Psychrobacter sp. YP14 (Prokaryotes > Bacteria > other Gammaproteobacteria > Psychrobacter) (part 3 of 7)
Derived from the reference map by orthology, which does not show that the pathway is active here.

Reaction sequence 26:
5. Dethiobiotin <=> Biotin. Dethiobiotin + Sulfur donor + 2 S-Adenosyl-L-methionine + 2 e- + 2 H+ <=> Biotin + 2 L-Methionine + 2 5'-Deoxyadenosine (R01078, EC 2.8.1.6). Catalysed by biotin synthase: bioB (DLE54_10500).

Reaction sequence 27:
1. GTP <=> (8S)-3',8-Cyclo-7,8-dihydroguanosine 5'-triphosphate. GTP + S-Adenosyl-L-methionine + Reduced acceptor <=> (8S)-3',8-Cyclo-7,8-dihydroguanosine 5'-triphosphate + 5'-Deoxyadenosine + L-Methionine + Acceptor (R09394, EC 4.1.99.22). Catalysed by GTP 3',8-cyclase: DLE54_01135.
2. (8S)-3',8-Cyclo-7,8-dihydroguanosine 5'-triphosphate <=> Precursor Z. (8S)-3',8-Cyclo-7,8-dihydroguanosine 5'-triphosphate + H2O <=> Precursor Z + Diphosphate (R11372, EC 4.6.1.17). Catalysed by cyclic pyranopterin monophosphate synthase: moaC (DLE54_01150).
3. Precursor Z <=> Molybdopterin. Precursor Z + 2 Thiocarboxy-[sulfur-carrier protein] <=> Molybdopterin + 2 Sulfur-carrier protein (R09395, EC 2.8.1.12). Catalysed by molybdopterin synthase catalytic subunit: DLE54_01160.
4. Molybdopterin <=> Adenylated molybdopterin. ATP + Molybdopterin <=> Diphosphate + Adenylated molybdopterin (R09726, EC 2.7.7.75). Catalysed by molybdopterin adenylyltransferase: moaB (DLE54_01140).
5. Adenylated molybdopterin <=> Molybdoenzyme molybdenum cofactor. Adenylated molybdopterin + Molybdate <=> Molybdoenzyme molybdenum cofactor + AMP + H2O (R09735, EC 2.10.1.1). Catalysed by molybdopterin molybdotransferase: DLE54_01130.

Reaction sequence 28:
1. IMP <=> N6-(1,2-Dicarboxyethyl)-AMP. GTP + IMP + L-Aspartate <=> GDP + Orthophosphate + N6-(1,2-Dicarboxyethyl)-AMP (R01135, EC 6.3.4.4). Catalysed by adenylosuccinate synthase: DLE54_08480.
2. N6-(1,2-Dicarboxyethyl)-AMP <=> AMP. N6-(1,2-Dicarboxyethyl)-AMP <=> Fumarate + AMP (R01083, EC 4.3.2.2). Catalysed by adenylosuccinate lyase: DLE54_04835.
3. AMP <=> ADP. ATP + AMP <=> 2 ADP (R00127, EC 2.7.4.3). Catalysed by adenylate kinase: DLE54_04050.
4. ADP <=> ATP. ATP + NDP <=> ADP + Nucleoside triphosphate (R00331, EC 2.7.4.6). Catalysed by nucleoside-diphosphate kinase: DLE54_08980.

Reaction sequence 29:
1. D-Ribulose 5-phosphate <=> D-Arabinose 5-phosphate. D-Arabinose 5-phosphate <=> D-Ribulose 5-phosphate (R01530, EC 5.3.1.13). Catalysed by arabinose-5-phosphate isomerase: DLE54_04130.
2. D-Arabinose 5-phosphate <=> 3-Deoxy-D-manno-octulosonate 8-phosphate. 3-Deoxy-D-manno-octulosonate 8-phosphate + Orthophosphate <=> Phosphoenolpyruvate + D-Arabinose 5-phosphate + H2O (R03254, EC 2.5.1.55). Catalysed by 2-dehydro-3-deoxyphosphooctonate aldolase (KDO 8-P synthase): DLE54_07755.
3. 3-Deoxy-D-manno-octulosonate 8-phosphate <=> 3-Deoxy-D-manno-octulosonate. 3-Deoxy-D-manno-octulosonate 8-phosphate + H2O <=> 3-Deoxy-D-manno-octulosonate + Orthophosphate (R03350, EC 3.1.3.45). Catalysed by 3-deoxy-D-manno-octulosonate 8-phosphate phosphatase (KDO 8-P phosphatase): DLE54_04135.
4. 3-Deoxy-D-manno-octulosonate <=> CMP-3-deoxy-D-manno-octulosonate. CTP + 3-Deoxy-D-manno-octulosonate <=> Diphosphate + CMP-3-deoxy-D-manno-octulosonate (R03351, EC 2.7.7.38). Catalysed by 3-deoxy-manno-octulosonate cytidylyltransferase (CMP-KDO synthetase): kdsB (DLE54_06405).

Reaction sequence 30:
1. Tetrahydrofolate <=> 5,10-Methylenetetrahydrofolate. 5,10-Methylenetetrahydrofolate + Glycine + H2O <=> Tetrahydrofolate + L-Serine (R00945, EC 2.1.2.1). Catalysed by glycine hydroxymethyltransferase: glyA (DLE54_09935).
2. 5,10-Methylenetetrahydrofolate <=> 5,10-Methenyltetrahydrofolate. 5,10-Methylenetetrahydrofolate + NADP+ <=> 5,10-Methenyltetrahydrofolate + NADPH (R01220, EC 1.5.1.5). Catalysed by methylenetetrahydrofolate dehydrogenase (NADP+) / methenyltetrahydrofolate cyclohydrolase: DLE54_08505.
3. 5,10-Methenyltetrahydrofolate <=> 10-Formyltetrahydrofolate. 5,10-Methenyltetrahydrofolate + H2O <=> 10-Formyltetrahydrofolate + H+ (R01655, EC 3.5.4.9). Catalysed by methylenetetrahydrofolate dehydrogenase (NADP+) / methenyltetrahydrofolate cyclohydrolase: DLE54_08505.
4. 10-Formyltetrahydrofolate <=> Tetrahydrofolate. Tetrahydrofolate + Formate + ATP <=> ADP + Orthophosphate + 10-Formyltetrahydrofolate (R00943, EC 6.3.4.3). Catalysed by formate--tetrahydrofolate ligase: DLE54_11430.

Reaction sequence 31 (genes listed for only part of it):
1. L-Histidine <=> Urocanate. L-Histidine <=> Urocanate + Ammonia (R01168, EC 4.3.1.3). Catalysed by histidine ammonia-lyase: hutH (DLE54_04270).
2. Urocanate <=> 4-Imidazolone-5-propanoate. 4-Imidazolone-5-propanoate <=> Urocanate + H2O (R02914, EC 4.2.1.49). Catalysed by urocanate hydratase: DLE54_04280.
3. 4-Imidazolone-5-propanoate <=> N-Formimino-L-glutamate. 4-Imidazolone-5-propanoate + H2O <=> N-Formimino-L-glutamate (R02288, EC 3.5.2.7). Catalysed by imidazolonepropionase: DLE54_04260.
4. N-Formimino-L-glutamate <=> N-Formyl-L-glutamate. Reaction R02286. No gene is listed for this step.
5. N-Formyl-L-glutamate <=> L-Glutamate. Reaction R00525. No gene is listed for this step.
  Alternative to steps 4-5: N-Formimino-L-glutamate <=> L-Glutamate. N-Formimino-L-glutamate + H2O <=> L-Glutamate + Formamide (R02285, EC 3.5.3.8). Catalysed by formiminoglutamase: DLE54_04265.

Reaction sequence 32:
1. Glycine + Lipoylprotein <=> [Protein]-S8-aminomethyldihydrolipoyllysine + CO2 (R03425, EC 1.4.4.2). Catalysed by glycine cleavage system P protein (glycine dehydrogenase): gcvP (DLE54_08025).
2. [Protein]-S8-aminomethyldihydrolipoyllysine + Tetrahydrofolate <=> Dihydrolipoylprotein + 5,10-Methylenetetrahydrofolate + Ammonia (R04125, EC 2.1.2.10). Catalysed by glycine cleavage system T protein (aminomethyltransferase): gcvT (DLE54_08010).
3. Dihydrolipoylprotein <=> Lipoylprotein. Dihydrolipoylprotein + NAD+ <=> Lipoylprotein + NADH + H+ (R03815, EC 1.8.1.4). Catalysed by dihydrolipoyl dehydrogenase: lpdA, DLE54_08245.
4. From the substrate of step 2: Glycine + Tetrahydrofolate <=> Ammonia + 5,10-Methylenetetrahydrofolate. Glycine + Tetrahydrofolate + NAD+ <=> 5,10-Methylenetetrahydrofolate + Ammonia + CO2 + NADH + H+ (R01221, EC 1.4.1.27). Catalysed by glycine cleavage system P protein (glycine dehydrogenase): gcvP; dihydrolipoyl dehydrogenase: lpdA, DLE54_08245; glycine cleavage system T protein (aminomethyltransferase): gcvT; glycine cleavage system H protein: gcvH (DLE54_08015).

Reaction sequence 33:
1. 3-Methyl-2-oxobutanoic acid + Acetyl-CoA <=> alpha-Isopropylmalate. alpha-Isopropylmalate + CoA <=> Acetyl-CoA + 3-Methyl-2-oxobutanoic acid + H2O (R01213, EC 2.3.3.13). Catalysed by 2-isopropylmalate synthase: leuA (DLE54_05185).
2. alpha-Isopropylmalate => (2R,3S)-3-Isopropylmalate. alpha-Isopropylmalate <=> 2-Isopropylmaleate + H2O (R03968, EC 4.2.1.33). Catalysed by 3-isopropylmalate/(R)-2-methylmalate dehydratase large subunit: leuC (DLE54_09145); 3-isopropylmalate/(R)-2-methylmalate dehydratase small subunit: leuD (DLE54_09140). Then: (2R,3S)-3-Isopropylmalate <=> 2-Isopropylmaleate + H2O (R04001, EC 4.2.1.33). Catalysed by 3-isopropylmalate/(R)-2-methylmalate dehydratase large subunit: leuC; 3-isopropylmalate/(R)-2-methylmalate dehydratase small subunit: leuD.
3. (2R,3S)-3-Isopropylmalate <=> 4-Methyl-2-oxopentanoate. (2R,3S)-3-Isopropylmalate + NAD+ <=> (2S)-2-Isopropyl-3-oxosuccinate + NADH + H+ (R04426, EC 1.1.1.85). Catalysed by 3-isopropylmalate dehydrogenase: leuB (DLE54_09135). Then: 4-Methyl-2-oxopentanoate + CO2 <=> (2S)-2-Isopropyl-3-oxosuccinate (R01652). Non-enzymatic.

Reaction sequence 34:
1. Octanoyl-[acp] <=> [Lipoyl-carrier protein E2]-N6-octanoyl-L-lysine. Octanoyl-[acp] + Lipoyl-carrier protein E2 <=> [Lipoyl-carrier protein E2]-N6-octanoyl-L-lysine + Acyl-carrier protein (R12427, EC 2.3.1.181). Catalysed by lipoyl(octanoyl) transferase: lipB (DLE54_06335).
2. [Lipoyl-carrier protein E2]-N6-octanoyl-L-lysine <=> Enzyme N6-(dihydrolipoyl)lysine. [Lipoyl-carrier protein E2]-N6-octanoyl-L-lysine + [Fe-S] cluster scaffold protein carrying a [4Fe-4S]2+ cluster + 2 S-Adenosyl-L-methionine + 2 Reduced [2Fe-2S] ferredoxin + 8 H+ <=> Enzyme N6-(dihydrolipoyl)lysine + [Fe-S] cluster scaffold protein + 2 Hydrogen sulfide + 4 Fe2+ + 2 L-Methionine + 2 5'-Deoxyadenosine + 2 Oxidized [2Fe-2S] ferredoxin (R12423, EC 2.8.1.8). Catalysed by lipoyl synthase: lipA (DLE54_04540).
3. From the substrate of step 1: Octanoyl-[acp] <=> [Glycine cleavage system H]-N6-octanoyl-L-lysine. Octanoyl-[acp] + Glycine cleavage system H <=> [Glycine cleavage system H]-N6-octanoyl-L-lysine + Acyl-carrier protein (R12428, EC 2.3.1.181). Catalysed by lipoyl(octanoyl) transferase: lipB.
4. [Glycine cleavage system H]-N6-octanoyl-L-lysine <=> Dihydrolipoylprotein. [Glycine cleavage system H]-N6-octanoyl-L-lysine + [Fe-S] cluster scaffold protein carrying a [4Fe-4S]2+ cluster + 2 S-Adenosyl-L-methionine + 2 Reduced [2Fe-2S] ferredoxin + 8 H+ <=> Dihydrolipoylprotein + [Fe-S] cluster scaffold protein + 2 Hydrogen sulfide + 4 Fe2+ + 2 L-Methionine + 2 5'-Deoxyadenosine + 2 Oxidized [2Fe-2S] ferredoxin (R12424, EC 2.8.1.8). Catalysed by lipoyl synthase: lipA.

Reaction sequence 35:
1. 5-(2-Hydroxyethyl)-4-methylthiazole <=> 4-Methyl-5-(2-phosphooxyethyl)thiazole. ATP + 5-(2-Hydroxyethyl)-4-methylthiazole <=> ADP + 4-Methyl-5-(2-phosphooxyethyl)thiazole (R04448, EC 2.7.1.50). Catalysed by hydroxyethylthiazole kinase: DLE54_04170.
2. New starting compound: 4-Amino-5-hydroxymethyl-2-methylpyrimidine <=> 4-Amino-2-methyl-5-(phosphooxymethyl)pyrimidine. ATP + 4-Amino-5-hydroxymethyl-2-methylpyrimidine <=> ADP + 4-Amino-2-methyl-5-(phosphooxymethyl)pyrimidine (R03471, EC 2.7.1.49). Catalysed by hydroxymethylpyrimidine/phosphomethylpyrimidine kinase: thiD (DLE54_04160).
3. 4-Amino-2-methyl-5-(phosphooxymethyl)pyrimidine <=> 4-Amino-5-hydroxymethyl-2-methylpyrimidine diphosphate. ATP + 4-Amino-2-methyl-5-(phosphooxymethyl)pyrimidine <=> ADP + 4-Amino-5-hydroxymethyl-2-methylpyrimidine diphosphate (R04509, EC 2.7.4.7). Catalysed by hydroxymethylpyrimidine/phosphomethylpyrimidine kinase: thiD.
4. 4-Amino-5-hydroxymethyl-2-methylpyrimidine diphosphate + 4-Methyl-5-(2-phosphooxyethyl)thiazole <=> Thiamin monophosphate. 4-Amino-5-hydroxymethyl-2-methylpyrimidine diphosphate + 4-Methyl-5-(2-phosphooxyethyl)thiazole <=> Diphosphate + Thiamin monophosphate (R03223, EC 2.5.1.3). Catalysed by thiamine-phosphate pyrophosphorylase: thiE (DLE54_04165).

Reaction sequence 36:
1. 1,6-Anhydro-N-acetyl-beta-muramate <=> N-Acetylmuramic acid 6-phosphate. ATP + 1,6-Anhydro-N-acetyl-beta-muramate + H2O <=> ADP + N-Acetylmuramic acid 6-phosphate (R12755, EC 2.7.1.170). Catalysed by anhydro-N-acetylmuramic acid kinase: DLE54_10705.
2. N-Acetylmuramic acid 6-phosphate <=> N-Acetylmuramate. N-Acetylmuramic acid 6-phosphate + H2O <=> N-Acetylmuramate + Orthophosphate (R11785, EC 3.1.3.105). Catalysed by N-acetyl-D-muramate 6-phosphate phosphatase: DLE54_10125.
3. N-Acetylmuramate <=> N-Acetylmuramic acid alpha-1-phosphate. N-Acetylmuramate + ATP <=> N-Acetylmuramic acid alpha-1-phosphate + ADP (R11024, EC 2.7.1.221). Catalysed by N-acetylmuramate 1-kinase: DLE54_08165.
4. N-Acetylmuramic acid alpha-1-phosphate <=> UDP-N-acetylmuramate. N-Acetylmuramic acid alpha-1-phosphate + UTP <=> UDP-N-acetylmuramate + Diphosphate (R11025, EC 2.7.7.99). Catalysed by N-acetyl-alpha-D-muramate 1-phosphate uridylyltransferase: DLE54_08160.

Reaction sequence 37:
1. 3-Phospho-D-glycerate <=> 3-Phosphonooxypyruvate. 3-Phospho-D-glycerate + NAD+ <=> 3-Phosphonooxypyruvate + NADH + H+ (R01513, EC 1.1.1.95). Catalysed by D-3-phosphoglycerate dehydrogenase / 2-oxoglutarate reductase: DLE54_02910.
2. 3-Phosphonooxypyruvate <=> O-Phospho-L-serine. O-Phospho-L-serine + 2-Oxoglutarate <=> 3-Phosphonooxypyruvate + L-Glutamate (R04173, EC 2.6.1.52). Catalysed by phosphoserine aminotransferase: DLE54_06505.
3. O-Phospho-L-serine <=> L-Serine. O-Phospho-L-serine + H2O <=> L-Serine + Orthophosphate (R00582, EC 3.1.3.3). Catalysed by phosphoserine phosphatase: serB (DLE54_10480).

Reaction sequence 38:
1. Chorismate <=> Prephenate (R01715, EC 5.4.99.5). Catalysed by chorismate mutase / prephenate dehydratase: DLE54_06115.
2. Prephenate <=> Phenylpyruvate. Prephenate <=> Phenylpyruvate + H2O + CO2 (R01373, EC 4.2.1.51). Catalysed by chorismate mutase / prephenate dehydratase: DLE54_06115.
3. Phenylpyruvate <=> L-Phenylalanine. L-Phenylalanine + 2-Oxoglutarate <=> Phenylpyruvate + L-Glutamate (R00694, EC 2.6.1.57, 2.6.1.9). Catalysed by histidinol-phosphate aminotransferase: DLE54_02590, DLE54_06110; aromatic-amino-acid transaminase: DLE54_01175.

Reaction sequence 39:
1. Chorismate <=> Prephenate. Reaction R01715 (DLE54_06115), as in step 1 of reaction sequence 38.
2. Prephenate <=> L-Arogenate. Oxaloacetate + L-Arogenate <=> L-Aspartate + Prephenate (R01731, EC 2.6.1.57). Catalysed by aromatic-amino-acid transaminase: DLE54_01175.
3. L-Arogenate <=> L-Tyrosine. L-Arogenate + NAD+ <=> L-Tyrosine + CO2 + NADH + H+ (R00732, EC 1.3.1.43). Catalysed by cyclohexadieny/prephenate dehydrogenase / 3-phosphoshikimate 1-carboxyvinyltransferase: DLE54_06105.

Reaction sequence 40:
1. L-Glutamate <=> L-Glutamyl 5-phosphate. ATP + L-Glutamate <=> ADP + L-Glutamyl 5-phosphate (R00239, EC 2.7.2.11). Catalysed by glutamate 5-kinase: DLE54_07390.
2. L-Glutamyl 5-phosphate <=> L-Glutamate 5-semialdehyde. L-Glutamate 5-semialdehyde + Orthophosphate + NADP+ <=> L-Glutamyl 5-phosphate + NADPH + H+ (R03313, EC 1.2.1.41). Catalysed by glutamate-5-semialdehyde dehydrogenase: DLE54_09915.
3. L-Glutamate 5-semialdehyde <=> (S)-1-Pyrroline-5-carboxylate. L-Glutamate 5-semialdehyde <=> (S)-1-Pyrroline-5-carboxylate + H2O (R03314). Non-enzymatic.
4. (S)-1-Pyrroline-5-carboxylate <=> L-Proline. L-Proline + NADP+ <=> (S)-1-Pyrroline-5-carboxylate + NADPH + H+ (R01251, EC 1.5.1.2). Catalysed by pyrroline-5-carboxylate reductase: DLE54_01700.

Reaction sequence 41:
1. Nitrate <=> Nitrite. Nitrite + Acceptor + H2O <=> Nitrate + Reduced acceptor (R00798, EC 1.7.99.-). Catalysed by nitrate reductase / nitrite oxidoreductase, alpha subunit: DLE54_03510; nitrate reductase / nitrite oxidoreductase, beta subunit: narH (DLE54_03515); assimilatory nitrate reductase catalytic subunit: DLE54_07105; nitrate reductase gamma subunit: narI (DLE54_03525). Alternatively: Nitrate + Hydroquinone <=> Nitrite + Quinone + H2O (R09497, EC 1.7.5.1). Catalysed by nitrate reductase / nitrite oxidoreductase, alpha subunit: DLE54_03510; nitrate reductase / nitrite oxidoreductase, beta subunit: narH; nitrate reductase gamma subunit: narI.
2. Nitrite <=> Ammonia. Ammonia + 3 NAD+ + 2 H2O <=> Nitrite + 3 NADH + 3 H+ (R00787, EC 1.7.1.15, 1.7.1.4). Catalysed by nitrite reductase (NADH) large subunit: DLE54_07125; nitrite reductase (NADH) small subunit: nirD (DLE54_07130); nitrite reductase [NAD(P)H] large subunit: DLE54_07110.

Reaction sequence 42:
1. Phosphatidate <=> CDP-diacylglycerol. CTP + Phosphatidate <=> Diphosphate + CDP-diacylglycerol (R01799, EC 2.7.7.41). Catalysed by phosphatidate cytidylyltransferase: DLE54_08410.
2. CDP-diacylglycerol <=> Phosphatidylserine. CDP-diacylglycerol + L-Serine <=> CMP + Phosphatidylserine (R01800, EC 2.7.8.8). Catalysed by CDP-diacylglycerol---serine O-phosphatidyltransferase: pssA (DLE54_03345).
3. Phosphatidylserine <=> Phosphatidylethanolamine. Phosphatidylserine <=> Phosphatidylethanolamine + CO2 (R02055, EC 4.1.1.65). Catalysed by phosphatidylserine decarboxylase: psd (DLE54_09995).

Reaction sequence 43:
1. Carbamoyl phosphate + L-Ornithine <=> L-Citrulline. Carbamoyl phosphate + L-Ornithine <=> Orthophosphate + L-Citrulline (R01398, EC 2.1.3.3). Catalysed by ornithine carbamoyltransferase: argF (DLE54_03915).
2. L-Citrulline + L-Aspartate <=> N-(L-Arginino)succinate. ATP + L-Citrulline + L-Aspartate <=> AMP + Diphosphate + N-(L-Arginino)succinate (R01954, EC 6.3.4.5). Catalysed by argininosuccinate synthase: DLE54_07700.
3. N-(L-Arginino)succinate <=> L-Arginine + Fumarate. N-(L-Arginino)succinate <=> Fumarate + L-Arginine (R01086, EC 4.3.2.1). Catalysed by argininosuccinate lyase: argH (DLE54_10940).

Reaction sequence 44:
1. L-Glutamate <=> gamma-L-Glutamyl-L-cysteine. ATP + L-Glutamate + L-Cysteine <=> ADP + Orthophosphate + gamma-L-Glutamyl-L-cysteine (R00894, EC 6.3.2.2). Catalysed by glutamate---cysteine ligase: DLE54_00260.
2. gamma-L-Glutamyl-L-cysteine <=> Glutathione. ATP + gamma-L-Glutamyl-L-cysteine + Glycine <=> ADP + Orthophosphate + Glutathione (R00497, EC 6.3.2.3). Catalysed by glutathione synthase: DLE54_02670.

Reaction sequence 45:
1. Acetyl-CoA <=> Acetyl phosphate. Acetyl-CoA + Orthophosphate <=> CoA + Acetyl phosphate (R00230, EC 2.3.1.8). Catalysed by phosphate acetyltransferase: DLE54_01750.
2. Acetyl phosphate <=> Acetate. ATP + Acetate <=> ADP + Acetyl phosphate (R00315, EC 2.7.2.1). Catalysed by acetate kinase: DLE54_01755.

Reaction sequence 46:
1. L-Proline <=> (S)-1-Pyrroline-5-carboxylate. L-Proline + Quinone <=> (S)-1-Pyrroline-5-carboxylate + Hydroquinone (R01253, EC 1.5.5.2). Catalysed by RHH-type transcriptional regulator, proline utilization regulon repressor / proline dehydrogenase / delta 1-pyrroline-5-carboxylate dehydrogenase: DLE54_07205.
2. (S)-1-Pyrroline-5-carboxylate <=> L-Glutamate 5-semialdehyde. L-Glutamate 5-semialdehyde <=> (S)-1-Pyrroline-5-carboxylate + H2O (R03314). Non-enzymatic.
3. L-Glutamate 5-semialdehyde <=> L-Glutamate. L-Glutamate 5-semialdehyde + NADP+ + H2O <=> L-Glutamate + NADPH + H+ (R13148, EC 1.2.1.88). Catalysed by RHH-type transcriptional regulator, proline utilization regulon repressor / proline dehydrogenase / delta 1-pyrroline-5-carboxylate dehydrogenase: DLE54_07205.

Reaction sequence 47:
1. UDP-glucose <=> UDP-glucuronate. UDP-glucose + H2O + 2 NAD+ <=> UDP-glucuronate + 2 NADH + 2 H+ (R00286, EC 1.1.1.22). Catalysed by UDPglucose 6-dehydrogenase: DLE54_01215, DLE54_01360, DLE54_01370.
2. UDP-glucuronate <=> UDP-D-galacturonate (R01385, EC 5.1.3.6). Catalysed by UDP-glucuronate 4-epimerase: DLE54_04950.

Reaction sequence 48 (genes listed for only part of it):
1. GTP <=> Formamidopyrimidine nucleoside triphosphate. Reaction R00428 (folE), as in step 1 of reaction sequence 11.
2. Formamidopyrimidine nucleoside triphosphate <=> 2,5-Diaminopyrimidine nucleoside triphosphate. Reaction R05046 (folE), as in step 2 of reaction sequence 11.
3. 2,5-Diaminopyrimidine nucleoside triphosphate <=> 2,5-Diamino-6-(5'-triphosphoryl-3',4'-trihydroxy-2'-oxopentyl)-amino-4-oxopyrimidine. Reaction R05048 (folE), as in step 3 of reaction sequence 11.
4. 2,5-Diamino-6-(5'-triphosphoryl-3',4'-trihydroxy-2'-oxopentyl)-amino-4-oxopyrimidine <=> 7,8-Dihydroneopterin 3'-triphosphate. Reaction R04639 (folE), as in step 4 of reaction sequence 11.
5. 7,8-Dihydroneopterin 3'-triphosphate <=> Dihydroneopterin phosphate. Reaction R04638. No gene is listed for this step.
6. Dihydroneopterin phosphate <=> 7,8-Dihydroneopterin. Reaction R04621. No gene is listed for this step.
7. 7,8-Dihydroneopterin <=> 6-(Hydroxymethyl)-7,8-dihydropterin. 7,8-Dihydroneopterin <=> Glycolaldehyde + 6-(Hydroxymethyl)-7,8-dihydropterin (R03504, EC 4.1.2.25). Catalysed by 7,8-dihydroneopterin aldolase/epimerase/oxygenase: folB (DLE54_06085).
8. 6-(Hydroxymethyl)-7,8-dihydropterin <=> 6-Hydroxymethyl-7,8-dihydropterin diphosphate. ATP + 6-(Hydroxymethyl)-7,8-dihydropterin <=> AMP + 6-Hydroxymethyl-7,8-dihydropterin diphosphate (R03503, EC 2.7.6.3). Catalysed by 2-amino-4-hydroxy-6-hydroxymethyldihydropteridine diphosphokinase: folK (DLE54_10195).
9. From the product of step 7: 6-(Hydroxymethyl)-7,8-dihydropterin <=> Dihydropteroate. 6-(Hydroxymethyl)-7,8-dihydropterin + 4-Aminobenzoate <=> Dihydropteroate + H2O (R03066, EC 2.5.1.15). Catalysed by dihydropteroate synthase: folP (DLE54_02745).
10. From the product of step 8: 6-Hydroxymethyl-7,8-dihydropterin diphosphate <=> Dihydropteroate. 6-Hydroxymethyl-7,8-dihydropterin diphosphate + 4-Aminobenzoate <=> Diphosphate + Dihydropteroate (R03067, EC 2.5.1.15). Catalysed by dihydropteroate synthase: folP.
11. Dihydropteroate <=> Dihydrofolate. ATP + Dihydropteroate + L-Glutamate <=> ADP + Orthophosphate + Dihydrofolate (R02237, EC 6.3.2.12, 6.3.2.17). Catalysed by dihydrofolate synthase / folylpolyglutamate synthase: DLE54_03790.
12. Dihydrofolate <=> Tetrahydrofolate. Tetrahydrofolate + NAD+ <=> Dihydrofolate + NADH + H+ (R00936, EC 1.5.1.3). Catalysed by dihydrofolate reductase: DLE54_11320. Alternatively: Tetrahydrofolate + NADP+ <=> Dihydrofolate + NADPH + H+ (R00939, EC 1.5.1.3). Catalysed by dihydrofolate reductase: DLE54_11320.

Reaction sequence 49 (genes listed for only part of it):
1. CO2 + D-Ribulose 1,5-bisphosphate <=> 3-Phospho-D-glycerate. Reaction R00024. No gene is listed for this step.
2. 3-Phospho-D-glycerate <=> 3-Phospho-D-glyceroyl phosphate. ATP + 3-Phospho-D-glycerate <=> ADP + 3-Phospho-D-glyceroyl phosphate (R01512, EC 2.7.2.3). Catalysed by phosphoglycerate kinase: pgk (DLE54_06570).
3. 3-Phospho-D-glyceroyl phosphate <=> D-Glyceraldehyde 3-phosphate. D-Glyceraldehyde 3-phosphate + Orthophosphate + NAD+ <=> 3-Phospho-D-glyceroyl phosphate + NADH + H+ (R01061, EC 1.2.1.12). Catalysed by glyceraldehyde 3-phosphate dehydrogenase (phosphorylating): DLE54_07180, DLE54_07400.
4. D-Glyceraldehyde 3-phosphate <=> Glycerone phosphate (R01015, EC 5.3.1.1). Catalysed by triosephosphate isomerase (TIM): DLE54_00815.
5. D-Glyceraldehyde 3-phosphate + Glycerone phosphate <=> D-Fructose 1,6-bisphosphate. D-Fructose 1,6-bisphosphate <=> Glycerone phosphate + D-Glyceraldehyde 3-phosphate (R01068, EC 4.1.2.13). Catalysed by fructose-bisphosphate aldolase, class I: DLE54_11020.
6. D-Fructose 1,6-bisphosphate <=> D-Fructose 6-phosphate. D-Fructose 1,6-bisphosphate + H2O <=> D-Fructose 6-phosphate + Orthophosphate (R00762, EC 3.1.3.11). Catalysed by fructose-1,6-bisphosphatase I: DLE54_08730.
7. D-Fructose 6-phosphate + D-Glyceraldehyde 3-phosphate <=> D-Erythrose 4-phosphate + D-Xylulose 5-phosphate. Reaction R01067 (tkt), as in step 1 of reaction sequence 24.
8. D-Erythrose 4-phosphate + Glycerone phosphate <=> Sedoheptulose 1,7-bisphosphate. Sedoheptulose 1,7-bisphosphate <=> Glycerone phosphate + D-Erythrose 4-phosphate (R01829, EC 4.1.2.13). Catalysed by fructose-bisphosphate aldolase, class I: DLE54_11020.
9. From the product of step 7: D-Erythrose 4-phosphate + D-Fructose 6-phosphate <=> Sedoheptulose 7-phosphate + D-Glyceraldehyde 3-phosphate. Reaction R08575 (DLE54_06120), as in step 2 of reaction sequence 24.
10. From the product of step 8: Sedoheptulose 1,7-bisphosphate <=> Sedoheptulose 7-phosphate. Reaction R01845. No gene is listed for this step.
11. Sedoheptulose 7-phosphate + D-Glyceraldehyde 3-phosphate <=> D-Ribose 5-phosphate + D-Xylulose 5-phosphate. Reaction R01641 (tkt), as in step 3 of reaction sequence 24.
12. D-Ribose 5-phosphate <=> D-Ribulose 5-phosphate. Reaction R01056 (DLE54_03905), as in step 5 of reaction sequence 24.
13. From the product of step 11: D-Xylulose 5-phosphate <=> D-Ribulose 5-phosphate. Reaction R01529 (DLE54_03030), as in step 4 of reaction sequence 24.
14. D-Ribulose 5-phosphate <=> D-Ribulose 1,5-bisphosphate. Reaction R01523. No gene is listed for this step.

Reaction sequence 50 (genes listed for only part of it):
1. UDP-N-acetyl-alpha-D-glucosamine <=> UDP-3-O-(3-hydroxytetradecanoyl)-N-acetylglucosamine. (3R)-3-Hydroxytetradecanoyl-[acyl-carrier protein] + UDP-N-acetyl-alpha-D-glucosamine <=> Acyl-carrier protein + UDP-3-O-(3-hydroxytetradecanoyl)-N-acetylglucosamine (R04567, EC 2.3.1.129). Catalysed by UDP-N-acetylglucosamine acyltransferase: DLE54_08380.
2. UDP-3-O-(3-hydroxytetradecanoyl)-N-acetylglucosamine <=> UDP-3-O-(3-hydroxytetradecanoyl)-D-glucosamine. UDP-3-O-(3-hydroxytetradecanoyl)-N-acetylglucosamine + H2O <=> UDP-3-O-(3-hydroxytetradecanoyl)-D-glucosamine + Acetate (R04587, EC 3.5.1.108). Catalysed by UDP-3-O-[3-hydroxymyristoyl] N-acetylglucosamine deacetylase: DLE54_02715.
3. UDP-3-O-(3-hydroxytetradecanoyl)-D-glucosamine <=> UDP-2,3-bis(3-hydroxytetradecanoyl)glucosamine. UDP-3-O-(3-hydroxytetradecanoyl)-D-glucosamine + (3R)-3-Hydroxytetradecanoyl-[acyl-carrier protein] <=> UDP-2,3-bis(3-hydroxytetradecanoyl)glucosamine + Acyl-carrier protein (R04550, EC 2.3.1.191). Catalysed by UDP-3-O-[3-hydroxymyristoyl] glucosamine N-acyltransferase: lpxD (DLE54_08390).
4. UDP-2,3-bis(3-hydroxytetradecanoyl)glucosamine <=> Lipid X. UDP-2,3-bis(3-hydroxytetradecanoyl)glucosamine + H2O <=> UMP + Lipid X (R04549, EC 3.6.1.54). Catalysed by UDP-2,3-diacylglucosamine hydrolase: DLE54_04080.
5. UDP-2,3-bis(3-hydroxytetradecanoyl)glucosamine + Lipid X <=> Lipid A disaccharide. UDP-2,3-bis(3-hydroxytetradecanoyl)glucosamine + Lipid X <=> UDP + Lipid A disaccharide (R04606, EC 2.4.1.182). Catalysed by lipid-A-disaccharide synthase: lpxB (DLE54_04655).
6. Lipid A disaccharide <=> 2,3,2'3'-Tetrakis(3-hydroxytetradecanoyl)-D-glucosaminyl-1,6-beta-D-glucosamine 1,4'-bisphosphate. ATP + Lipid A disaccharide <=> ADP + 2,3,2'3'-Tetrakis(3-hydroxytetradecanoyl)-D-glucosaminyl-1,6-beta-D-glucosamine 1,4'-bisphosphate (R04657, EC 2.7.1.130). Catalysed by tetraacyldisaccharide 4'-kinase: DLE54_06410.
7. 2,3,2'3'-Tetrakis(3-hydroxytetradecanoyl)-D-glucosaminyl-1,6-beta-D-glucosamine 1,4'-bisphosphate <=> 3-Deoxy-D-manno-octulosonyl-lipid IV(A). 2,3,2'3'-Tetrakis(3-hydroxytetradecanoyl)-D-glucosaminyl-1,6-beta-D-glucosamine 1,4'-bisphosphate + CMP-3-deoxy-D-manno-octulosonate <=> 3-Deoxy-D-manno-octulosonyl-lipid IV(A) + CMP (R04658, EC 2.4.99.12). Catalysed by 3-deoxy-D-manno-octulosonic-acid transferase: DLE54_04370.
8. 3-Deoxy-D-manno-octulosonyl-lipid IV(A) <=> KDO2-lipid IVA. 3-Deoxy-D-manno-octulosonyl-lipid IV(A) + CMP-3-deoxy-D-manno-octulosonate <=> KDO2-lipid IVA + CMP (R05074, EC 2.4.99.13). Catalysed by 3-deoxy-D-manno-octulosonic-acid transferase: DLE54_04370.
9. KDO2-lipid IVA <=> Lauroyl-KDO2-lipid IV(A). Dodecanoyl-[acyl-carrier protein] + KDO2-lipid IVA <=> Lauroyl-KDO2-lipid IV(A) + Acyl-carrier protein (R05146, EC 2.3.1.241). Catalysed by Kdo2-lipid IVA lauroyltransferase/acyltransferase: DLE54_05015, DLE54_09200.
10. Lauroyl-KDO2-lipid IV(A) <=> KDO2-lipid A. Reaction R05075. No gene is listed for this step.

Reaction sequence 51 (genes listed for only part of it):
1. Acetyl-CoA <=> Pyruvate. Reaction R01196 or R10866. No gene is listed for this step.
2. Pyruvate <=> Phosphoenolpyruvate. ATP + Pyruvate + H2O <=> AMP + Phosphoenolpyruvate + Orthophosphate (R00199, EC 2.7.9.2). Catalysed by pyruvate, water dikinase: DLE54_04790.
3. Phosphoenolpyruvate <=> Oxaloacetate. Orthophosphate + Oxaloacetate <=> H2O + Phosphoenolpyruvate + CO2 (R00345, EC 4.1.1.31). Catalysed by phosphoenolpyruvate carboxylase: DLE54_02870.
4. Oxaloacetate <=> (S)-Malate. Reaction R00342 (DLE54_08810), as in step 10 of reaction sequence 3.
5. (S)-Malate <=> Fumarate. Reaction R01082 (fumC), as in step 9 of reaction sequence 3.
6. Fumarate <=> Succinate. Reaction R02164 (DLE54_01315, sdhB, sdhC, sdhD), as in step 8 of reaction sequence 3.
7. Succinate <=> Succinyl-CoA. Reaction R00405 (DLE54_01345, DLE54_01340), as in step 7 of reaction sequence 3.
8. Succinyl-CoA <=> 2-Oxoglutarate. Reaction R01197. No gene is listed for this step.
9. 2-Oxoglutarate <=> Isocitrate. Reaction R00267 (DLE54_09950, DLE54_09955), as in step 3 of reaction sequence 3.
10. Isocitrate <=> cis-Aconitate. Reaction R01900 (acnB, acnA), as in step 2 of reaction sequence 3.
11. cis-Aconitate <=> Citrate. Reaction R01325 (acnB, acnA), as in step 2 of reaction sequence 3.
12. Citrate <=> (3S)-Citryl-CoA. Reaction R01322. No gene is listed for this step.
13. (3S)-Citryl-CoA <=> Oxaloacetate + Acetyl-CoA. Reaction R00354. No gene is listed for this step.

This pathway is Metabolic pathways - Psychrobacter sp. YP14.
KEGG pathway psyy01100
